One subsystem of Rectum.out.p_ctg.gfa.seq.fa.len.circular.fa.090 (ParkinsonLab/ChickenGIT_modeling), a genome-scale metabolic model of an organism or community that the file does not name: 9 reactions and 1 gene.

- NADP + (R)-3-Hydroxyacyl-CoA <=> H+ + NADPH + 3-Oxoacyl-CoA in the cytosol. (3R)-3-Hydroxyacyl-CoA:NADP+ oxidoreductase (EC 1.1.1.36), encoded by Rectum_out_p_ctg_gfa_seq_fa_len_circular_602682_603404.
- NAD + M_3_Hydroxybutyryl_CoA <=> 2 H+ + NADH + Acetoacetyl-CoA in the cytosol. 3_Hydroxybutyryl_CoA_reductase (EC 1.1.1.36), encoded by Rectum_out_p_ctg_gfa_seq_fa_len_circular_602682_603404.
- H+ + NADPH + Acetoacetyl-CoA => NADP + (R)-3-Hydroxybutanoyl-CoA in the cytosol. (R)-3-Hydroxybutanoyl-CoA:NADP+ oxidoreductase (EC 1.1.1.36), encoded by Rectum_out_p_ctg_gfa_seq_fa_len_circular_602682_603404.
- 2 H+ + NADPH + Acetoacetyl-CoA => NADP + 3-Hydroxybutanoyl-CoA in the cytosol. (S)-3-Hydroxybutanoyl-CoA:NADP+ oxidoreductase (EC 1.1.1.36), encoded by Rectum_out_p_ctg_gfa_seq_fa_len_circular_602682_603404.
- H+ + NADPH + 3-Oxodecanoyl-CoA <=> NADP + (R)-Hydroxydecanoyl-CoA in the cytosol. (3R)-3-Hydroxyacyl-CoA:NADP+ oxidoreductase (EC 1.1.1.36), encoded by Rectum_out_p_ctg_gfa_seq_fa_len_circular_602682_603404.
- H+ + NADPH + 3-Oxododecanoyl-CoA <=> NADP + (R)-3-Hydroxydodecanoyl-CoA in the cytosol. (R)-Hydroxyacyl-CoA:NADP oxidoreductase (EC 1.1.1.36), encoded by Rectum_out_p_ctg_gfa_seq_fa_len_circular_602682_603404.
- H+ + NADPH + 3-Oxotetradecanoyl-CoA <=> NADP + (R)-3-hydroxytetradecanoyl-coa in the cytosol. (3R)-3-Hydroxyacyl-CoA:NADP+ oxidoreductase (EC 1.1.1.36), encoded by Rectum_out_p_ctg_gfa_seq_fa_len_circular_602682_603404.
- H+ + NADPH + 3-Oxohexanoyl-CoA <=> NADP + (R)-Hydroxyhexanoyl-CoA in the cytosol. (3R)-3-Hydroxyacyl-CoA:NADP+ oxidoreductase (EC 1.1.1.36), encoded by Rectum_out_p_ctg_gfa_seq_fa_len_circular_602682_603404.
- H+ + NADPH + 3-Oxooctanoyl-CoA <=> NADP + (R)-Hydroxyoctanoyl-CoA in the cytosol. (3R)-3-Hydroxyacyl-CoA:NADP+ oxidoreductase (EC 1.1.1.36), encoded by Rectum_out_p_ctg_gfa_seq_fa_len_circular_602682_603404.

Subsystem: PWY-8425